EMBL GEMs Vibrio mediterranei NBRC 15635: Murein Recycling
Organism: Vibrio mediterranei NBRC 15635
30 reactions and 33 genes.
The model file names no subsystems; reactions are grouped by the subsystem or pathway that their identifiers have in BiGG, VMH, KEGG or MetaCyc, so a group may be only a fragment of its pathway.

1. L-alanyl-gamma-glutamate epimerase (ALAGLUE), EC 5.1.1.20
   L-alanine-D-glutamate <=> L-alanine-L-glutamate  (cytosol)
   Genes: WP_062463322.1

2. L-alanyl-gamma-L-glutamate peptidase (LALGP), EC 3.4.13.18
   L-alanine-L-glutamate + H2O => L-Alanine + L-Glutamate  (cytosol)
   Genes: WP_062458094.1

3. Murein D,D-endopeptidase (murein3px4p) (periplasm) (MDDEP2pp)
   H2O + Two disacharide linked murein units, tripeptide crosslinked tetrapeptide (A2pm->D-ala) (middle of chain) => Two linked disacharide tetrapeptide and tripeptide murein units (uncrosslinked, middle of chain)  (periplasm)
   Genes: WP_062456827.1 or WP_062458752.1

4. Murein lytic transglycosylase (murein4p3p) (periplasm) (MLTGY2pp)
   Two linked disacharide tetrapeptide and tripeptide murein units (uncrosslinked, middle of chain) => N-Acetyl-D-glucosamine(anhydrous)N-Acetylmuramyl-tripeptide + N-Acetyl-D-glucosamine(anhydrous)N-Acetylmuramyl-tetrapeptide  (periplasm)
   Genes: WP_031493868.1 or HOP38_RS03435 [WP_031494242_1] or WP_038222258.1 or WP_038224375.1 or WP_062459826.1 or WP_062459830.1 or WP_062460735.1

5. N-Acetyl-D-glucosamine(anhydrous)N-Acetylmuramyl-tripeptide amidase (periplasm) (AGM3PApp)
   N-Acetyl-D-glucosamine(anhydrous)N-Acetylmuramyl-tripeptide + H2O => L-alanine-D-glutamate-meso-2,6-diaminoheptanedioate + N-Acetyl-D-glucosamine(anhydrous)N-Acetylmuramic acid  (periplasm)
   Genes: WP_062462332.1

6. Tripeptide (LalaDgluMdap) transport via ABC system (periplasm) (3PEPTabcpp)
   ATP [cytosol] + H2O [cytosol] + L-alanine-D-glutamate-meso-2,6-diaminoheptanedioate [periplasm] => L-alanine-D-glutamate-meso-2,6-diaminoheptanedioate [cytosol] + ADP [cytosol] + H+ [cytosol] + Phosphate [cytosol]
   Genes: (oppD [WP_006070025_1] and oppB [WP_031495785_1] and HOP38_RS11665 [WP_038221884_1] and WP_062458266.1 and WP_086027617.1) or (oppD [WP_006070025_1] and oppB [WP_031495785_1] and WP_062457513.1 and WP_062459165.1 and WP_086027617.1) or (oppD [WP_006070025_1] and oppB [WP_031495785_1] and WP_062458266.1 and WP_062459165.1 and WP_086027617.1)

7. UDP-N-acetylmuramate:L-alanyl-gamma-D-glutamyl-meso-diaminopimelate ligase (UM3PL)
   L-alanine-D-glutamate-meso-2,6-diaminoheptanedioate + ATP + UDP-N-acetylmuramate => ADP + H+ + Phosphate + UDP-N-acetylmuramoyl-L-alanyl-D-gamma-glutamyl-meso-2,6-diaminopimelate  (cytosol)
   Genes: WP_062462283.1

8. GlcNAc-anhMurNAc transport in via proton symport (periplasm) (AGMt2pp)
   N-Acetyl-D-glucosamine(anhydrous)N-Acetylmuramic acid [periplasm] + H+ [periplasm] => N-Acetyl-D-glucosamine(anhydrous)N-Acetylmuramic acid [cytosol] + H+ [cytosol]
   Genes: WP_062458284.1

9. N-Acetyl-D-glucosamine(anhydrous)N-Acetylmuramyl beta -1,4-N-acetylglucosaminidase (AGMH)
   N-Acetyl-D-glucosamine(anhydrous)N-Acetylmuramic acid + H2O => N-Acetyl-D-glucosamine + 1,6-anhydrous-N-Acetylmuramate  (cytosol)
   Genes: WP_006072914.1

10. N-acetylglucosamine kinase (ACGAMK), EC 2.7.1.59
   N-Acetyl-D-glucosamine + ATP => N-Acetyl-D-glucosamine 6-phosphate + ADP + H+  (cytosol)
   Genes: WP_006074168.1

11. 1,6-anhydrous-N-Acetylmuramate kinase (ANHMK)
   1,6-anhydrous-N-Acetylmuramate + ATP + H2O => N-acetylmuramate 6-phosphate + ADP + H+  (cytosol)
   Genes: WP_099046320.1

12. GlcNAc-anhMurNAc tripeptide transport in via proton symport (periplasm) (AGM3Pt2pp)
   N-Acetyl-D-glucosamine(anhydrous)N-Acetylmuramyl-tripeptide [periplasm] + H+ [periplasm] => N-Acetyl-D-glucosamine(anhydrous)N-Acetylmuramyl-tripeptide [cytosol] + H+ [cytosol]
   Genes: WP_062458284.1

13. N-Acetyl-D-glucosamine(anhydrous)N-Acetylmuramyl-tripeptide amidase (AGM3PA)
   N-Acetyl-D-glucosamine(anhydrous)N-Acetylmuramyl-tripeptide + H2O => L-alanine-D-glutamate-meso-2,6-diaminoheptanedioate + N-Acetyl-D-glucosamine(anhydrous)N-Acetylmuramic acid  (cytosol)
   Genes: ampD [WP_006074431_1]

14. N-Acetyl-D-glucosamine(anhydrous)N-Acetylmuramyl-tripeptide beta -1,4-N-acetylglucosaminidase (AGM3PH)
   N-Acetyl-D-glucosamine(anhydrous)N-Acetylmuramyl-tripeptide + H2O => N-Acetyl-D-glucosamine + 1,6-anhydrous-N-Acetylmuramyl-tripeptide  (cytosol)
   Genes: WP_006072914.1

15. Anhydrous-N-Acetylmuramyl-tripeptide amidase (AM3PA)
   1,6-anhydrous-N-Acetylmuramyl-tripeptide + H2O => L-alanine-D-glutamate-meso-2,6-diaminoheptanedioate + 1,6-anhydrous-N-Acetylmuramate  (cytosol)
   Genes: ampD [WP_006074431_1]

16. N-Acetyl-D-glucosamine(anhydrous)N-Acetylmuramyl-tetrapeptide amidase (periplasm) (AGM4PApp)
   N-Acetyl-D-glucosamine(anhydrous)N-Acetylmuramyl-tetrapeptide + H2O => L-alanine-D-glutamate-meso-2,6-diaminoheptanedioate-D-alanine + N-Acetyl-D-glucosamine(anhydrous)N-Acetylmuramic acid  (periplasm)
   Genes: WP_062462332.1

17. Tetrapeptide (LalaDgluMdapDala) transport via ABC system (periplasm) (4PEPTabcpp)
   ATP [cytosol] + H2O [cytosol] + L-alanine-D-glutamate-meso-2,6-diaminoheptanedioate-D-alanine [periplasm] => L-alanine-D-glutamate-meso-2,6-diaminoheptanedioate-D-alanine [cytosol] + ADP [cytosol] + H+ [cytosol] + Phosphate [cytosol]
   Genes: (oppD [WP_006070025_1] and oppB [WP_031495785_1] and HOP38_RS11665 [WP_038221884_1] and WP_062458266.1 and WP_086027617.1) or (oppD [WP_006070025_1] and oppB [WP_031495785_1] and WP_062457510.1 and WP_062457513.1 and WP_086027617.1) or (oppD [WP_006070025_1] and oppB [WP_031495785_1] and WP_062457510.1 and WP_062458266.1 and WP_086027617.1)

18. UDP-N-acetylmuramate:L-alanyl-gamma-D-glutamyl-meso-diaminopimelate-D-alanine ligase (UM4PL)
   L-alanine-D-glutamate-meso-2,6-diaminoheptanedioate-D-alanine + ATP + UDP-N-acetylmuramate => ADP + H+ + Phosphate + UDP-N-acetylmuramoyl-L-alanyl-D-gamma-glutamyl-meso-2,6-diaminopimelate-D-alanine  (cytosol)
   Genes: WP_062462283.1

19. UDP-N-acetylmuramoyl-L-alanyl-D-gamma-glutamyl-meso-2,6-diaminopimelate-D-alanine L,D-carboxypeptidase (UM4PCP)
   H2O + UDP-N-acetylmuramoyl-L-alanyl-D-gamma-glutamyl-meso-2,6-diaminopimelate-D-alanine => D-Alanine + UDP-N-acetylmuramoyl-L-alanyl-D-gamma-glutamyl-meso-2,6-diaminopimelate  (cytosol)

20. GlcNAc-anhMurNAc tetrapeptide transport in via proton symport (periplasm) (AGM4Pt2pp)
   N-Acetyl-D-glucosamine(anhydrous)N-Acetylmuramyl-tetrapeptide [periplasm] + H+ [periplasm] => N-Acetyl-D-glucosamine(anhydrous)N-Acetylmuramyl-tetrapeptide [cytosol] + H+ [cytosol]
   Genes: WP_062458284.1

21. N-Acetyl-D-glucosamine(anhydrous)N-Acetylmuramyl-tetrapeptide amidase (AGM4PA)
   N-Acetyl-D-glucosamine(anhydrous)N-Acetylmuramyl-tetrapeptide + H2O => L-alanine-D-glutamate-meso-2,6-diaminoheptanedioate-D-alanine + N-Acetyl-D-glucosamine(anhydrous)N-Acetylmuramic acid  (cytosol)
   Genes: ampD [WP_006074431_1]

22. N-Acetyl-D-glucosamine(anhydrous)N-Acetylmuramyl-tetrapeptide beta -1,4-N-acetylglucosaminidase (AGM4PH)
   N-Acetyl-D-glucosamine(anhydrous)N-Acetylmuramyl-tetrapeptide + H2O => N-Acetyl-D-glucosamine + 1,6-anhydrous-N-Acetylmuramyl-tetrapeptide  (cytosol)
   Genes: WP_006072914.1

23. Anhydrous-N-Acetylmuramyl-tetrapeptide amidase (AM4PA)
   1,6-anhydrous-N-Acetylmuramyl-tetrapeptide + H2O => L-alanine-D-glutamate-meso-2,6-diaminoheptanedioate-D-alanine + 1,6-anhydrous-N-Acetylmuramate  (cytosol)
   Genes: ampD [WP_006074431_1]

24. Murein D,D-endopeptidase (murein5px4p) (periplasm) (MDDEP3pp)
   H2O + Two disacharide linked murein units, pentapeptide crosslinked tetrapeptide (A2pm->D-ala) (middle of chain) => Two linked disacharide pentapeptide and tetrapeptide murein units (uncrosslinked, middle of chain)  (periplasm)
   Genes: WP_062456827.1 or WP_062458752.1

25. Murein D,D-endopeptidase (murein4px4px4p) (periplasm) (MDDEP4pp)
   H2O + Three disacharide linked murein units (tetrapeptide crosslinked tetrapeptide (A2pm->D-ala) & tetrapeptide corsslinked tetrapeptide (A2pm->D-ala)) (middle of chain) => Three disacharide linked murein units (tetrapeptide crosslinked tetrapeptide (A2pm->D-ala), one uncrosslinked tetrapaptide) (middle of chain)  (periplasm)
   Genes: WP_062456827.1 or WP_062458752.1

26. Murein lytic transglycosylase (murein4px4p4p) (periplasm) (MLTGY4pp)
   Three disacharide linked murein units (tetrapeptide crosslinked tetrapeptide (A2pm->D-ala), one uncrosslinked tetrapaptide) (middle of chain) => N-Acetyl-D-glucosamine(anhydrous)N-Acetylmuramyl-tetrapeptide + Two disacharide linked murein units, tetrapeptide corsslinked tetrapeptide (A2pm->D-ala) (middle of chain)  (periplasm)
   Genes: WP_031493868.1 or HOP38_RS03435 [WP_031494242_1] or WP_038222258.1 or WP_038224375.1 or WP_062459826.1 or WP_062459830.1 or WP_062460735.1

27. Murein D,D-endopeptidase (murein4px4p) (periplasm) (MDDEP1pp)
   H2O + Two disacharide linked murein units, tetrapeptide corsslinked tetrapeptide (A2pm->D-ala) (middle of chain) => Two linked disacharide tetrapeptide murein units (uncrosslinked, middle of chain)  (periplasm)
   Genes: WP_062456827.1 or WP_062458752.1

28. Murein lytic transglycosylase (murein4p4p) (periplasm) (MLTGY1pp)
   Two linked disacharide tetrapeptide murein units (uncrosslinked, middle of chain) => 2 N-Acetyl-D-glucosamine(anhydrous)N-Acetylmuramyl-tetrapeptide  (periplasm)
   Genes: WP_031493868.1 or HOP38_RS03435 [WP_031494242_1] or WP_038222258.1 or WP_038224375.1 or WP_062459826.1 or WP_062459830.1 or WP_062460735.1

29. Murein L,D-endopeptidase (murein5px3p) (periplasm) (MLDEP2pp)
   H2O + Two disacharide linked murein units, pentapeptide corsslinked tripeptide (A2pm->A2pm) (middle of chain) => Two linked disacharide pentapeptide and tripeptide murein units (uncrosslinked, middle of chain)  (periplasm)
   Genes: WP_062456046.1 or WP_062456592.1 or WP_062457828.1 or WP_062459131.1 or WP_062460793.1 or WP_062461767.1 or WP_082795504.1

30. Murein lytic transglycosylase (murein3p3p) (periplasm) (MLTGY3pp)
   Two linked disacharide tripeptide murein units (uncrosslinked, middle of chain) => 2 N-Acetyl-D-glucosamine(anhydrous)N-Acetylmuramyl-tripeptide  (periplasm)
   Genes: WP_031493868.1 or HOP38_RS03435 [WP_031494242_1] or WP_038222258.1 or WP_038224375.1 or WP_062459826.1 or WP_062459830.1 or WP_062460735.1

Genes: oppD, oppB, HOP38_RS11665, WP_062458266.1, WP_086027617.1, WP_062457513.1, WP_062459165.1, WP_062457510.1, WP_006074168.1, ampD, WP_062462332.1, WP_006072914.1, WP_062458284.1, WP_062463322.1, WP_099046320.1, WP_062458094.1, WP_062456827.1, WP_062458752.1, WP_062456046.1, WP_062456592.1, WP_062457828.1, WP_062459131.1, WP_062460793.1, WP_062461767.1, WP_082795504.1, WP_031493868.1, HOP38_RS03435, WP_038222258.1, WP_038224375.1, WP_062459826.1, WP_062459830.1, WP_062460735.1, WP_062462283.1